Reactions with no subsystem in an organism or community that the file does not name (part 2 of 3)
Subsystem of Pseudomonas_E_yamanorum_MAG_02_testmultiplegenomes (TheMEMOLab/SalmonMicrobialGenomeAtlas_SMGA), a genome-scale metabolic model of an organism or community that the file does not name. It holds 290 reactions and 244 genes.

- H2O + 2-octadec-11-enoyl-sn-glycerol 3-phosphate ⇌ 2 H+ + Glycerol 3-phosphate + Octadecenoate (n-C18:1) in the cytosol. Lysophospholipase L2 2 acylglycerophosphotidate n C18 1 (EC 3.1.1.5), encoded by Pseudomonas_E_yamanorum_MAG_02__testmultiplegenomes.RAST.CDS.3213 or Pseudomonas_E_yamanorum_MAG_02__testmultiplegenomes.RAST.CDS.352.
- Glycerol 3-phosphate + CDP-1,2-dioctadecanoylglycerol → CMP + Phosphatidylglycerophosphate (dioctadecanoyl, n-C18:0) in the cytosol. Phosphatidylglycerol synthase n C18 0 (EC 2.7.8.5), encoded by unknown gene.
- H2O + Phosphatidylglycerophosphate (dioctadecanoyl, n-C18:0) → H+ + Phosphate + Phosphatidylglycerol (dioctadecanoyl, n-C18:0) in the cytosol. phosphatidylglycerol phosphate phosphatase periplasm n C18 0 (EC 3.1.3.27), encoded by unknown gene.
- 2 Phosphatidylglycerol (dioctadecanoyl, n-C18:0) → Glycerol + Cardiolipin (tetraoctadecanoyl, n-C18:0) in the cytosol. stearoyl cardiolipin synthase, encoded by unknown gene.
- H+ + Glycerol 3-phosphate + Palmitoyl-CoA (n-C16:0CoA) → CoA + 1-hexadecanoyl-sn-glycerol 3-phosphate in the cytosol. glycerol 3 phosphate acyl coa acyltransferase 16 0 (EC 2.3.1.15), encoded by Pseudomonas_E_yamanorum_MAG_02__testmultiplegenomes.RAST.CDS.3307 or Pseudomonas_E_yamanorum_MAG_02__testmultiplegenomes.RAST.CDS.3698.
- Glycerol 3-phosphate + Tetradecanoyl-CoA (n-C14:0CoA) → CoA + 1-tetradecanoyl-sn-glycerol 3-phosphate in the cytosol. myristoyl glycerol 3 phosphate O acyltransferase (EC 2.3.1.15), encoded by Pseudomonas_E_yamanorum_MAG_02__testmultiplegenomes.RAST.CDS.3307 or Pseudomonas_E_yamanorum_MAG_02__testmultiplegenomes.RAST.CDS.3698.
- ATP + Octadecenoate (n-C18:1) + 2-Acyl-sn-glycero-3-phosphoethanolamine (n-C18:1) → H+ + Diphosphate + AMP + Phosphatidylethanolamine (dioctadec-11-enoyl, n-C18:1) in the cytosol. 2 acyl glycerophospho ethanolamine acyltransferase n C18 1 (EC 2.3.1.40), encoded by Pseudomonas_E_yamanorum_MAG_02__testmultiplegenomes.RAST.CDS.2622.
- ATP + Octadecenoate (n-C18:1) + 2-Acyl-sn-glycero-3-phosphoglycerol (n-C18:1) → H+ + Diphosphate + AMP + Phosphatidylglycerol (dioctadec-11-enoyl, n-C18:1) in the cytosol. 2 acyl glycerophospho glycerol acyltransferase n C18 1 (EC 2.3.1.40), encoded by Pseudomonas_E_yamanorum_MAG_02__testmultiplegenomes.RAST.CDS.2622.
- H2O + 1-Acyl-sn-glycero-3-phosphoglycerol (n-C18:1) ⇌ H+ + Octadecenoate (n-C18:1) + Glycerophosphoglycerol in the cytosol. Lysophospholipase L1 2 acylglycerophosphoglycerol n C18 1 periplasm (EC 3.1.1.5), encoded by Pseudomonas_E_yamanorum_MAG_02__testmultiplegenomes.RAST.CDS.352 or Pseudomonas_E_yamanorum_MAG_02__testmultiplegenomes.RAST.CDS.3213.
- H2O + 1-Acyl-sn-glycero-3-phosphoglycerol (n-C14:0) ⇌ H+ + Tetradecanoate (n-C14:0) + Glycerophosphoglycerol in the cytosol. Lysophospholipase L1 2 acylglycerophosphoglycerol n C14 0 periplasm (EC 3.1.1.5), encoded by Pseudomonas_E_yamanorum_MAG_02__testmultiplegenomes.RAST.CDS.3213 or Pseudomonas_E_yamanorum_MAG_02__testmultiplegenomes.RAST.CDS.352.
- H2O + 1-Acyl-sn-glycero-3-phosphoglycerol (n-C14:1) ⇌ H+ + Tetradecenoate (n-C14:1) + Glycerophosphoglycerol in the cytosol. Lysophospholipase L1 2 acylglycerophosphoglycerol n C14 1 periplasm (EC 3.1.1.5), encoded by Pseudomonas_E_yamanorum_MAG_02__testmultiplegenomes.RAST.CDS.352 or Pseudomonas_E_yamanorum_MAG_02__testmultiplegenomes.RAST.CDS.3213.
- H2O + 1-Acyl-sn-glycero-3-phosphoglycerol (n-C16:0) ⇌ H+ + Hexadecanoate (n-C16:0) + Glycerophosphoglycerol in the cytosol. Lysophospholipase L1 2 acylglycerophosphoglycerol n C16 0 periplasm (EC 3.1.1.5), encoded by Pseudomonas_E_yamanorum_MAG_02__testmultiplegenomes.RAST.CDS.3213 or Pseudomonas_E_yamanorum_MAG_02__testmultiplegenomes.RAST.CDS.352.
- H2O + 1-Acyl-sn-glycero-3-phosphoglycerol (n-C16:1) ⇌ H+ + Hexadecenoate (n-C16:1) + Glycerophosphoglycerol in the cytosol. Lysophospholipase L1 2 acylglycerophosphoglycerol n C16 1 periplasm (EC 3.1.1.5), encoded by Pseudomonas_E_yamanorum_MAG_02__testmultiplegenomes.RAST.CDS.3213 or Pseudomonas_E_yamanorum_MAG_02__testmultiplegenomes.RAST.CDS.352.
- H2O + 1-Acyl-sn-glycero-3-phosphoglycerol (n-C18:0) ⇌ H+ + Octadecanoate (n-C18:0) + Glycerophosphoglycerol in the cytosol. Lysophospholipase L1 2 acylglycerophosphoglycerol n C18 0 periplasm (EC 3.1.1.5), encoded by Pseudomonas_E_yamanorum_MAG_02__testmultiplegenomes.RAST.CDS.352 or Pseudomonas_E_yamanorum_MAG_02__testmultiplegenomes.RAST.CDS.3213.
- H2O + 2-Acyl-sn-glycero-3-phosphoglycerol (n-C14:0) ⇌ H+ + Tetradecanoate (n-C14:0) + Glycerophosphoglycerol in the cytosol. Lysophospholipase L2 2 acylglycerophosphoglycerol n C14 0 (EC 3.1.1.5), encoded by Pseudomonas_E_yamanorum_MAG_02__testmultiplegenomes.RAST.CDS.3213 or Pseudomonas_E_yamanorum_MAG_02__testmultiplegenomes.RAST.CDS.352.
- H2O + 2-Acyl-sn-glycero-3-phosphoglycerol (n-C16:0) ⇌ H+ + Hexadecanoate (n-C16:0) + Glycerophosphoglycerol in the cytosol. Lysophospholipase L2 2 acylglycerophosphoglycerol n C16 0 (EC 3.1.1.5), encoded by Pseudomonas_E_yamanorum_MAG_02__testmultiplegenomes.RAST.CDS.352 or Pseudomonas_E_yamanorum_MAG_02__testmultiplegenomes.RAST.CDS.3213.
- H2O + 2-Acyl-sn-glycero-3-phosphoglycerol (n-C16:1) ⇌ H+ + Hexadecenoate (n-C16:1) + Glycerophosphoglycerol in the cytosol. Lysophospholipase L2 2 acylglycerophosphoglycerol n C16 1 (EC 3.1.1.5), encoded by Pseudomonas_E_yamanorum_MAG_02__testmultiplegenomes.RAST.CDS.3213 or Pseudomonas_E_yamanorum_MAG_02__testmultiplegenomes.RAST.CDS.352.
- H2O + 2-Acyl-sn-glycero-3-phosphoglycerol (n-C18:0) ⇌ H+ + Octadecanoate (n-C18:0) + Glycerophosphoglycerol in the cytosol. Lysophospholipase L2 2 acylglycerophosphoglycerol n C18 0 (EC 3.1.1.5), encoded by Pseudomonas_E_yamanorum_MAG_02__testmultiplegenomes.RAST.CDS.3213 or Pseudomonas_E_yamanorum_MAG_02__testmultiplegenomes.RAST.CDS.352.
- H2O + 2-Acyl-sn-glycero-3-phosphoglycerol (n-C18:1) ⇌ H+ + Octadecenoate (n-C18:1) + Glycerophosphoglycerol in the cytosol. Lysophospholipase L2 2 acylglycerophosphoglycerol n C18 1 (EC 3.1.1.5), encoded by Pseudomonas_E_yamanorum_MAG_02__testmultiplegenomes.RAST.CDS.3213 or Pseudomonas_E_yamanorum_MAG_02__testmultiplegenomes.RAST.CDS.352.
- H2O + 2-Acyl-sn-glycero-3-phosphoethanolamine (n-C18:1) ⇌ H+ + Sn-Glycero-3-phosphoethanolamine + Octadecenoate (n-C18:1) in the cytosol. Lysophospholipase L2 2 acylglycerophosphoethanolamine n C18 1 (EC 3.1.1.5), encoded by Pseudomonas_E_yamanorum_MAG_02__testmultiplegenomes.RAST.CDS.352 or Pseudomonas_E_yamanorum_MAG_02__testmultiplegenomes.RAST.CDS.3213.
- H2O + 1-Acyl-sn-glycero-3-phosphoethanolamine (n-C14:0) ⇌ H+ + Sn-Glycero-3-phosphoethanolamine + Tetradecanoate (n-C14:0) in the cytosol. Lysophospholipase L1 2 acylglycerophosphoethanolamine n C14 0 periplasm (EC 3.1.1.5), encoded by Pseudomonas_E_yamanorum_MAG_02__testmultiplegenomes.RAST.CDS.352 or Pseudomonas_E_yamanorum_MAG_02__testmultiplegenomes.RAST.CDS.3213.
- H2O + 1-Acyl-sn-glycero-3-phosphoethanolamine (n-C14:1) ⇌ H+ + Sn-Glycero-3-phosphoethanolamine + Tetradecenoate (n-C14:1) in the cytosol. Lysophospholipase L1 2 acylglycerophosphoethanolamine n C14 1 periplasm (EC 3.1.1.5), encoded by Pseudomonas_E_yamanorum_MAG_02__testmultiplegenomes.RAST.CDS.352 or Pseudomonas_E_yamanorum_MAG_02__testmultiplegenomes.RAST.CDS.3213.
- H2O + 1-Acyl-sn-glycero-3-phosphoethanolamine (n-C16:0) ⇌ H+ + Hexadecanoate (n-C16:0) + Sn-Glycero-3-phosphoethanolamine in the cytosol. Lysophospholipase L1 2 acylglycerophosphoethanolamine n C16 0 periplasm (EC 3.1.1.5), encoded by Pseudomonas_E_yamanorum_MAG_02__testmultiplegenomes.RAST.CDS.352 or Pseudomonas_E_yamanorum_MAG_02__testmultiplegenomes.RAST.CDS.3213.
- H2O + 1-Acyl-sn-glycero-3-phosphoethanolamine (n-C16:1) ⇌ H+ + Sn-Glycero-3-phosphoethanolamine + Hexadecenoate (n-C16:1) in the cytosol. Lysophospholipase L1 2 acylglycerophosphoethanolamine n C16 1 periplasm (EC 3.1.1.5), encoded by Pseudomonas_E_yamanorum_MAG_02__testmultiplegenomes.RAST.CDS.352 or Pseudomonas_E_yamanorum_MAG_02__testmultiplegenomes.RAST.CDS.3213.
- H2O + 2-Acyl-sn-glycero-3-phosphoethanolamine (n-C14:0) ⇌ H+ + Sn-Glycero-3-phosphoethanolamine + Tetradecanoate (n-C14:0) in the cytosol. Lysophospholipase L2 2 acylglycerophosphoethanolamine n C14 0 (EC 3.1.1.5), encoded by Pseudomonas_E_yamanorum_MAG_02__testmultiplegenomes.RAST.CDS.352 or Pseudomonas_E_yamanorum_MAG_02__testmultiplegenomes.RAST.CDS.3213.
- H2O + 2-Acyl-sn-glycero-3-phosphoethanolamine (n-C16:0) ⇌ H+ + Hexadecanoate (n-C16:0) + Sn-Glycero-3-phosphoethanolamine in the cytosol. Lysophospholipase L2 2 acylglycerophosphoethanolamine n C16 0 (EC 3.1.1.5), encoded by Pseudomonas_E_yamanorum_MAG_02__testmultiplegenomes.RAST.CDS.3213 or Pseudomonas_E_yamanorum_MAG_02__testmultiplegenomes.RAST.CDS.352.
- H2O + 2-Acyl-sn-glycero-3-phosphoethanolamine (n-C16:1) ⇌ H+ + Sn-Glycero-3-phosphoethanolamine + Hexadecenoate (n-C16:1) in the cytosol. Lysophospholipase L2 2 acylglycerophosphoethanolamine n C16 1 (EC 3.1.1.5), encoded by Pseudomonas_E_yamanorum_MAG_02__testmultiplegenomes.RAST.CDS.352 or Pseudomonas_E_yamanorum_MAG_02__testmultiplegenomes.RAST.CDS.3213.
- H2O + 2-Acyl-sn-glycero-3-phosphoethanolamine (n-C18:0) ⇌ H+ + Sn-Glycero-3-phosphoethanolamine + Octadecanoate (n-C18:0) in the cytosol. Lysophospholipase L2 2 acylglycerophosphoethanolamine n C18 0 (EC 3.1.1.5), encoded by Pseudomonas_E_yamanorum_MAG_02__testmultiplegenomes.RAST.CDS.3213 or Pseudomonas_E_yamanorum_MAG_02__testmultiplegenomes.RAST.CDS.352.
- ATP + Octadecanoate (n-C18:0) + 2-Acyl-sn-glycero-3-phosphoethanolamine (n-C18:0) → H+ + Diphosphate + AMP + Phosphatidylethanolamine (dioctadecanoyl, n-C18:0) in the cytosol. 2 acyl glycerophospho ethanolamine acyltransferase n C18 0 (EC 2.3.1.40), encoded by Pseudomonas_E_yamanorum_MAG_02__testmultiplegenomes.RAST.CDS.2622.
- ATP + Octadecanoate (n-C18:0) + 2-Acyl-sn-glycero-3-phosphoglycerol (n-C18:0) → H+ + Diphosphate + AMP + Phosphatidylglycerol (dioctadecanoyl, n-C18:0) in the cytosol. 2 acyl glycerophospho glycerol acyltransferase n C18 0 (EC 2.3.1.40), encoded by Pseudomonas_E_yamanorum_MAG_02__testmultiplegenomes.RAST.CDS.2622.
- H+ + Octadecanoate (n-C18:0) + 2-octadecanoyl-sn-glycerol 3-phosphate → H2O + 1,2-dioctadecanoyl-sn-glycerol 3-phosphate in the cytosol. Phospholipase A1 phosphatidate n C18 0 periplasm (EC 3.1.1.32), encoded by unknown gene.
- CTP + 1,2-dioctadecanoyl-sn-glycerol 3-phosphate → H+ + Diphosphate + CDP-1,2-dioctadecanoylglycerol in the cytosol. CDP diacylglycerol synthetase n C18 0 (EC 2.7.7.41), encoded by Pseudomonas_E_yamanorum_MAG_02__testmultiplegenomes.RAST.CDS.4987.
- H2O + CDP-1,2-dioctadecanoylglycerol → H+ + CMP + 1,2-dioctadecanoyl-sn-glycerol 3-phosphate in the cytosol. CDP Diacylglycerol pyrophostatase n C18 0 (EC 3.6.1.26), encoded by Pseudomonas_E_yamanorum_MAG_02__testmultiplegenomes.RAST.CDS.246.
- L-Serine + CDP-1,2-dioctadecanoylglycerol → 2 H+ + CMP + Phosphatidylserine (dioctadecanoyl, n-C18:0) in the cytosol. Phosphatidylserine syntase n C18 0 (EC 2.7.8.8), encoded by Pseudomonas_E_yamanorum_MAG_02__testmultiplegenomes.RAST.CDS.5019 or Pseudomonas_E_yamanorum_MAG_02__testmultiplegenomes.RAST.CDS.2968 or Pseudomonas_E_yamanorum_MAG_02__testmultiplegenomes.RAST.CDS.2330.
- 2 H+ + Phosphatidylserine (dioctadecanoyl, n-C18:0) → CO2 + Phosphatidylethanolamine (dioctadecanoyl, n-C18:0) in the cytosol. Phosphatidylserine decarboxylase n C18 0 (EC 4.1.1.65), encoded by Pseudomonas_E_yamanorum_MAG_02__testmultiplegenomes.RAST.CDS.799.
- ATP + Hexadecenoate (n-C16:1) + 2-Acyl-sn-glycero-3-phosphoglycerol (n-C16:1) → H+ + Diphosphate + AMP + Phosphatidylglycerol (dihexadec-9-enoyl, n-C16:1) in the cytosol. 2 acyl glycerophospho glycerol acyltransferase n C16 1 (EC 2.3.1.40), encoded by Pseudomonas_E_yamanorum_MAG_02__testmultiplegenomes.RAST.CDS.2622.
- ATP + CoA + Hexadecenoate (n-C16:1) → Diphosphate + AMP + Hexadecenoyl-CoA (n-C16:1CoA) in the cytosol. fatty acid CoA ligase hexadecenoate peroxisomal, encoded by Pseudomonas_E_yamanorum_MAG_02__testmultiplegenomes.RAST.CDS.438 or Pseudomonas_E_yamanorum_MAG_02__testmultiplegenomes.RAST.CDS.1294 or Pseudomonas_E_yamanorum_MAG_02__testmultiplegenomes.RAST.CDS.1794 or Pseudomonas_E_yamanorum_MAG_02__testmultiplegenomes.RAST.CDS.351.
- ATP + Hexadecanoate (n-C16:0) + 2-Acyl-sn-glycero-3-phosphoethanolamine (n-C16:0) → H+ + Diphosphate + AMP + Phosphatidylethanolamine (dihexadecanoyl, n-C16:0) in the cytosol. 2 acyl glycerophospho ethanolamine acyltransferase n C16 0 (EC 2.3.1.40), encoded by Pseudomonas_E_yamanorum_MAG_02__testmultiplegenomes.RAST.CDS.2622.
- ATP + Hexadecanoate (n-C16:0) + 2-Acyl-sn-glycero-3-phosphoglycerol (n-C16:0) → H+ + Diphosphate + AMP + Phosphatidylglycerol (dihexadecanoyl, n-C16:0) in the cytosol. 2 acyl glycerophospho glycerol acyltransferase n C16 0 (EC 2.3.1.40), encoded by Pseudomonas_E_yamanorum_MAG_02__testmultiplegenomes.RAST.CDS.2622.
- ATP + Tetradecenoate (n-C14:1) + 2-Acyl-sn-glycero-3-phosphoethanolamine (n-C14:1) → H+ + Diphosphate + AMP + Phosphatidylethanolamine (ditetradec-7-enoyl, n-C14:1) in the cytosol. 2 acyl glycerophospho ethanolamine acyltransferase n C14 1 (EC 2.3.1.40), encoded by Pseudomonas_E_yamanorum_MAG_02__testmultiplegenomes.RAST.CDS.2622.
- ATP + CoA + Octadecenoate (n-C18:1) → Diphosphate + AMP + Octadecenoyl-CoA (n-C18:1CoA) in the cytosol. fatty acid CoA ligase octadecenoate, encoded by Pseudomonas_E_yamanorum_MAG_02__testmultiplegenomes.RAST.CDS.438 or Pseudomonas_E_yamanorum_MAG_02__testmultiplegenomes.RAST.CDS.1794 or Pseudomonas_E_yamanorum_MAG_02__testmultiplegenomes.RAST.CDS.351 or Pseudomonas_E_yamanorum_MAG_02__testmultiplegenomes.RAST.CDS.1294.
- L-Homocysteine + L-Serine ⇌ H2O + L-Cystathionine in the cytosol. L Serine hydro lyase adding homocysteine (EC 4.2.1.22), encoded by Pseudomonas_E_yamanorum_MAG_02__testmultiplegenomes.RAST.CDS.235 or Pseudomonas_E_yamanorum_MAG_02__testmultiplegenomes.RAST.CDS.3737.
- H2O + L-Cystathionine → Ammonium + Pyruvate + L-Homocysteine in the cytosol. Cystathionine L homocysteine lyase deaminating (EC 4.4.1.8), encoded by Pseudomonas_E_yamanorum_MAG_02__testmultiplegenomes.RAST.CDS.3988.
- Pyruvate + CTP → H+ + Phosphoenolpyruvate + CDP in the cytosol. CTP pyruvate 2 O phosphotransferase (EC 2.7.1.40), encoded by Pseudomonas_E_yamanorum_MAG_02__testmultiplegenomes.RAST.CDS.4127.
- Pyruvate + UTP → H+ + UDP + Phosphoenolpyruvate in the cytosol. UTP pyruvate 2 O phosphotransferase (EC 2.7.1.40), encoded by Pseudomonas_E_yamanorum_MAG_02__testmultiplegenomes.RAST.CDS.4127.
- L-Serine + CDP-1,2-didodecanoylglycerol → 2 H+ + CMP + Phosphatidylserine (didodecanoyl, n-C12:0) in the cytosol. Phosphatidylserine syntase n C12 0 (EC 2.7.8.8), encoded by Pseudomonas_E_yamanorum_MAG_02__testmultiplegenomes.RAST.CDS.5019 or Pseudomonas_E_yamanorum_MAG_02__testmultiplegenomes.RAST.CDS.2968 or Pseudomonas_E_yamanorum_MAG_02__testmultiplegenomes.RAST.CDS.2330.
- 2 H+ + Phosphatidylserine (didodecanoyl, n-C12:0) → CO2 + Phosphatidylethanolamine (didodecanoyl, n-C12:0) in the cytosol. Phosphatidylserine decarboxylase n C12 0 (EC 4.1.1.65), encoded by Pseudomonas_E_yamanorum_MAG_02__testmultiplegenomes.RAST.CDS.799.
- L-Serine + CDP-1,2-ditetradecanoylglycerol → 2 H+ + CMP + Phosphatidylserine (ditetradecanoyl, n-C14:0) in the cytosol. Phosphatidylserine syntase n C14 0 (EC 2.7.8.8), encoded by Pseudomonas_E_yamanorum_MAG_02__testmultiplegenomes.RAST.CDS.5019 or Pseudomonas_E_yamanorum_MAG_02__testmultiplegenomes.RAST.CDS.2968 or Pseudomonas_E_yamanorum_MAG_02__testmultiplegenomes.RAST.CDS.2330.
- 2 H+ + Phosphatidylserine (ditetradecanoyl, n-C14:0) → CO2 + Phosphatidylethanolamine (ditetradecanoyl, n-C14:0) in the cytosol. Phosphatidylserine decarboxylase n C14 0 (EC 4.1.1.65), encoded by Pseudomonas_E_yamanorum_MAG_02__testmultiplegenomes.RAST.CDS.799.
- L-Serine + CDP-1,2-ditetradec-7-enoylglycerol → 2 H+ + CMP + Phosphatidylserine (ditetradec-7-enoyl, n-C14:1) in the cytosol. Phosphatidylserine syntase n C14 1 (EC 2.7.8.8), encoded by Pseudomonas_E_yamanorum_MAG_02__testmultiplegenomes.RAST.CDS.2968 or Pseudomonas_E_yamanorum_MAG_02__testmultiplegenomes.RAST.CDS.5019 or Pseudomonas_E_yamanorum_MAG_02__testmultiplegenomes.RAST.CDS.2330.
- 2 H+ + Phosphatidylserine (ditetradec-7-enoyl, n-C14:1) → CO2 + Phosphatidylethanolamine (ditetradec-7-enoyl, n-C14:1) in the cytosol. Phosphatidylserine decarboxylase n C14 1 (EC 4.1.1.65), encoded by Pseudomonas_E_yamanorum_MAG_02__testmultiplegenomes.RAST.CDS.799.
- L-Serine + CDP-1,2-dihexadecanoylglycerol → 2 H+ + CMP + Phosphatidylserine (dihexadecanoyl, n-C16:0) in the cytosol. Phosphatidylserine syntase n C16 0 (EC 2.7.8.8), encoded by Pseudomonas_E_yamanorum_MAG_02__testmultiplegenomes.RAST.CDS.5019 or Pseudomonas_E_yamanorum_MAG_02__testmultiplegenomes.RAST.CDS.2968 or Pseudomonas_E_yamanorum_MAG_02__testmultiplegenomes.RAST.CDS.2330.
- 2 H+ + Phosphatidylserine (dihexadecanoyl, n-C16:0) → CO2 + Phosphatidylethanolamine (dihexadecanoyl, n-C16:0) in the cytosol. Phosphatidylserine decarboxylase n C16 0 (EC 4.1.1.65), encoded by Pseudomonas_E_yamanorum_MAG_02__testmultiplegenomes.RAST.CDS.799.
- L-Serine + CDP-1,2-dihexadec-9-enoylglycerol → 2 H+ + CMP + Phosphatidylserine (dihexadec-9-enoyl, n-C16:1) in the cytosol. Phosphatidylserine syntase n C16 1 (EC 2.7.8.8), encoded by Pseudomonas_E_yamanorum_MAG_02__testmultiplegenomes.RAST.CDS.2330 or Pseudomonas_E_yamanorum_MAG_02__testmultiplegenomes.RAST.CDS.5019 or Pseudomonas_E_yamanorum_MAG_02__testmultiplegenomes.RAST.CDS.2968.
- 2 H+ + Phosphatidylserine (dihexadec-9-enoyl, n-C16:1) → CO2 + Phosphatidylethanolamine (dihexadec-9enoyl, n-C16:1) in the cytosol. Phosphatidylserine decarboxylase n C16 1 (EC 4.1.1.65), encoded by Pseudomonas_E_yamanorum_MAG_02__testmultiplegenomes.RAST.CDS.799.
- L-Serine + cdpdihpdecg → 2 H+ + CMP + psi17 in the cytosol. isoheptadecanoyl CDPdiacylglycerol serine O phosphatidyltransferase (EC 2.7.8.8), encoded by Pseudomonas_E_yamanorum_MAG_02__testmultiplegenomes.RAST.CDS.2330 or Pseudomonas_E_yamanorum_MAG_02__testmultiplegenomes.RAST.CDS.2968 or Pseudomonas_E_yamanorum_MAG_02__testmultiplegenomes.RAST.CDS.5019.
- 2 H+ + psi17 → CO2 + pei17 in the cytosol. isoheptadecanoyl phosphatidylserine decarboxylase (EC 4.1.1.65), encoded by Pseudomonas_E_yamanorum_MAG_02__testmultiplegenomes.RAST.CDS.799.
- L-Serine + cdpdaihpdecg → 2 H+ + CMP + psai17 in the cytosol. anteisoheptadecanoyl CDPdiacylglycerol serine O phosphatidyltransferase (EC 2.7.8.8), encoded by Pseudomonas_E_yamanorum_MAG_02__testmultiplegenomes.RAST.CDS.2330 or Pseudomonas_E_yamanorum_MAG_02__testmultiplegenomes.RAST.CDS.5019 or Pseudomonas_E_yamanorum_MAG_02__testmultiplegenomes.RAST.CDS.2968.
- 2 H+ + psai17 → CO2 + peai17 in the cytosol. anteisoheptadecanoyl phosphatidylserine decarboxylase (EC 4.1.1.65), encoded by Pseudomonas_E_yamanorum_MAG_02__testmultiplegenomes.RAST.CDS.799.
- L-Serine + cdpditdecg → 2 H+ + CMP + psi14 in the cytosol. isotetradecanoyl CDPdiacylglycerol serine O phosphatidyltransferase (EC 2.7.8.8), encoded by Pseudomonas_E_yamanorum_MAG_02__testmultiplegenomes.RAST.CDS.2968 or Pseudomonas_E_yamanorum_MAG_02__testmultiplegenomes.RAST.CDS.5019 or Pseudomonas_E_yamanorum_MAG_02__testmultiplegenomes.RAST.CDS.2330.
- 2 H+ + psi14 → CO2 + pei14 in the cytosol. isotetradecanoyl phosphatidylserine decarboxylase (EC 4.1.1.65), encoded by Pseudomonas_E_yamanorum_MAG_02__testmultiplegenomes.RAST.CDS.799.
- L-Serine + cdpdipdecg → 2 H+ + CMP + psi15 in the cytosol. isopentadecanoyl CDPdiacylglycerol serine O phosphatidyltransferase (EC 2.7.8.8), encoded by Pseudomonas_E_yamanorum_MAG_02__testmultiplegenomes.RAST.CDS.2968 or Pseudomonas_E_yamanorum_MAG_02__testmultiplegenomes.RAST.CDS.5019 or Pseudomonas_E_yamanorum_MAG_02__testmultiplegenomes.RAST.CDS.2330.
- 2 H+ + psi15 → CO2 + pei15 in the cytosol. isopentadecanoyl phosphatidylserine decarboxylase (EC 4.1.1.65), encoded by Pseudomonas_E_yamanorum_MAG_02__testmultiplegenomes.RAST.CDS.799.
- L-Serine + cdpdaipdecg → 2 H+ + CMP + psai15 in the cytosol. anteisopentadecanoyl CDPdiacylglycerol serine O phosphatidyltransferase (EC 2.7.8.8), encoded by Pseudomonas_E_yamanorum_MAG_02__testmultiplegenomes.RAST.CDS.2330 or Pseudomonas_E_yamanorum_MAG_02__testmultiplegenomes.RAST.CDS.2968 or Pseudomonas_E_yamanorum_MAG_02__testmultiplegenomes.RAST.CDS.5019.
- 2 H+ + psai15 → CO2 + peai15 in the cytosol. anteisopentadecanoyl phosphatidylserine decarboxylase (EC 4.1.1.65), encoded by Pseudomonas_E_yamanorum_MAG_02__testmultiplegenomes.RAST.CDS.799.
- L-Serine + cdpdihdecg → 2 H+ + CMP + psi16 in the cytosol. isohexadecanoyl CDPdiacylglycerol serine O phosphatidyltransferase (EC 2.7.8.8), encoded by Pseudomonas_E_yamanorum_MAG_02__testmultiplegenomes.RAST.CDS.2330 or Pseudomonas_E_yamanorum_MAG_02__testmultiplegenomes.RAST.CDS.5019 or Pseudomonas_E_yamanorum_MAG_02__testmultiplegenomes.RAST.CDS.2968.
- 2 H+ + psi16 → CO2 + pei16 in the cytosol. isohexadecanoyl phosphatidylserine decarboxylase (EC 4.1.1.65), encoded by Pseudomonas_E_yamanorum_MAG_02__testmultiplegenomes.RAST.CDS.799.
- CTP + 1,2-ditetradecanoyl-sn-glycerol 3-phosphate → H+ + Diphosphate + CDP-1,2-ditetradecanoylglycerol in the cytosol. CDP diacylglycerol synthetase n C14 0 (EC 2.7.7.41), encoded by Pseudomonas_E_yamanorum_MAG_02__testmultiplegenomes.RAST.CDS.4987.
- H2O + CDP-1,2-ditetradecanoylglycerol → H+ + CMP + 1,2-ditetradecanoyl-sn-glycerol 3-phosphate in the cytosol. CDP Diacylglycerol pyrophostatase n C14 0 (EC 3.6.1.26), encoded by Pseudomonas_E_yamanorum_MAG_02__testmultiplegenomes.RAST.CDS.246.
- H2O + Tetradecanoyl-CoA (n-C14:0CoA) → H+ + CoA + Tetradecanoate (n-C14:0) in the cytosol. myristoyl CoA hydrolase (EC 3.1.2.2), encoded by Pseudomonas_E_yamanorum_MAG_02__testmultiplegenomes.RAST.CDS.2091.
- H2O [cytosol] + ATP [cytosol] + 2 Citrate [extracellular space] + Iron (Fe3+) [extracellular space] → H+ [cytosol] + ADP [cytosol] + Phosphate [cytosol] + Iron (Fe3+) [cytosol] + 2 Citrate [cytosol]. iron III dicitrate transport via ABC system, encoded by Pseudomonas_E_yamanorum_MAG_02__testmultiplegenomes.RAST.CDS.3597.
- O2 + Taurine + Reduced FMN → H2O + H+ + FMN + Sulfite + Aminoacetaldehyde in the cytosol. RXN0 6973c (EC 1.14.14.5), encoded by Pseudomonas_E_yamanorum_MAG_02__testmultiplegenomes.RAST.CDS.5229 or Pseudomonas_E_yamanorum_MAG_02__testmultiplegenomes.RAST.CDS.4772 or Pseudomonas_E_yamanorum_MAG_02__testmultiplegenomes.RAST.CDS.845 or Pseudomonas_E_yamanorum_MAG_02__testmultiplegenomes.RAST.CDS.1173.
- H2O + NAD+ + Aminoacetaldehyde → 2 H+ + NADH + Glycine in the cytosol. aldehyde dehydrogenase aminoacetaldehyde NAD, encoded by Pseudomonas_E_yamanorum_MAG_02__testmultiplegenomes.RAST.CDS.1624 or Pseudomonas_E_yamanorum_MAG_02__testmultiplegenomes.RAST.CDS.829 or Pseudomonas_E_yamanorum_MAG_02__testmultiplegenomes.RAST.CDS.2431 or Pseudomonas_E_yamanorum_MAG_02__testmultiplegenomes.RAST.CDS.2797 or Pseudomonas_E_yamanorum_MAG_02__testmultiplegenomes.RAST.CDS.2426 or Pseudomonas_E_yamanorum_MAG_02__testmultiplegenomes.RAST.CDS.2626 or Pseudomonas_E_yamanorum_MAG_02__testmultiplegenomes.RAST.CDS.254 or Pseudomonas_E_yamanorum_MAG_02__testmultiplegenomes.RAST.CDS.1424.
- H2O + L glycinylglutamate ⇌ L-Glutamate + Glycine in the cytosol. methionyl aminopeptidase, encoded by Pseudomonas_E_yamanorum_MAG_02__testmultiplegenomes.RAST.CDS.4994 or Pseudomonas_E_yamanorum_MAG_02__testmultiplegenomes.RAST.CDS.3440 or Pseudomonas_E_yamanorum_MAG_02__testmultiplegenomes.RAST.CDS.1087 or Pseudomonas_E_yamanorum_MAG_02__testmultiplegenomes.RAST.CDS.5372.
- H+ + L-Glutamate + L-3-Cyanoalanine → H2O + CO2 + Gamma-Glutamyl-3-aminopropiononitrile in the cytosol. gamma glutamyltranspeptidase family protein (EC 2.3.2.2), encoded by Pseudomonas_E_yamanorum_MAG_02__testmultiplegenomes.RAST.CDS.3942 or Pseudomonas_E_yamanorum_MAG_02__testmultiplegenomes.RAST.CDS.4472 or Pseudomonas_E_yamanorum_MAG_02__testmultiplegenomes.RAST.CDS.4425.
- H2O + alaglu ⇌ L-Glutamate + L-Alanine in the cytosol. methionyl aminopeptidase, encoded by Pseudomonas_E_yamanorum_MAG_02__testmultiplegenomes.RAST.CDS.4994 or Pseudomonas_E_yamanorum_MAG_02__testmultiplegenomes.RAST.CDS.3440 or Pseudomonas_E_yamanorum_MAG_02__testmultiplegenomes.RAST.CDS.1087 or Pseudomonas_E_yamanorum_MAG_02__testmultiplegenomes.RAST.CDS.5372.
- H2O + alaasp ⇌ L-Alanine + L-Aspartate in the cytosol. RXN0 6975c (EC 3.4.13.18), encoded by Pseudomonas_E_yamanorum_MAG_02__testmultiplegenomes.RAST.CDS.4994 or Pseudomonas_E_yamanorum_MAG_02__testmultiplegenomes.RAST.CDS.3440 or Pseudomonas_E_yamanorum_MAG_02__testmultiplegenomes.RAST.CDS.1087 or Pseudomonas_E_yamanorum_MAG_02__testmultiplegenomes.RAST.CDS.5372.
- H2O + H+ + metala ⇌ L-Methionine + L-Alanine in the cytosol. methionyl aminopeptidase, encoded by Pseudomonas_E_yamanorum_MAG_02__testmultiplegenomes.RAST.CDS.4994 or Pseudomonas_E_yamanorum_MAG_02__testmultiplegenomes.RAST.CDS.3440 or Pseudomonas_E_yamanorum_MAG_02__testmultiplegenomes.RAST.CDS.1087 or Pseudomonas_E_yamanorum_MAG_02__testmultiplegenomes.RAST.CDS.5372.
- H2O + alagln ⇌ L-Glutamine + L-Alanine in the cytosol. RXN0 6976c (EC 3.4.13.18), encoded by Pseudomonas_E_yamanorum_MAG_02__testmultiplegenomes.RAST.CDS.4994 or Pseudomonas_E_yamanorum_MAG_02__testmultiplegenomes.RAST.CDS.3440 or Pseudomonas_E_yamanorum_MAG_02__testmultiplegenomes.RAST.CDS.1087 or Pseudomonas_E_yamanorum_MAG_02__testmultiplegenomes.RAST.CDS.5372.
- H2O + L-alanylglycine ⇌ L-Alanine + Glycine in the cytosol. RXN0 6977c (EC 3.4.13.18), encoded by Pseudomonas_E_yamanorum_MAG_02__testmultiplegenomes.RAST.CDS.4994 or Pseudomonas_E_yamanorum_MAG_02__testmultiplegenomes.RAST.CDS.3440 or Pseudomonas_E_yamanorum_MAG_02__testmultiplegenomes.RAST.CDS.1087 or Pseudomonas_E_yamanorum_MAG_02__testmultiplegenomes.RAST.CDS.5372.
- H2O + L alaninylhistidine ⇌ L-Alanine + L-Histidine in the cytosol. RXN0 6978c (EC 3.4.13.18), encoded by Pseudomonas_E_yamanorum_MAG_02__testmultiplegenomes.RAST.CDS.4994 or Pseudomonas_E_yamanorum_MAG_02__testmultiplegenomes.RAST.CDS.3440 or Pseudomonas_E_yamanorum_MAG_02__testmultiplegenomes.RAST.CDS.1087 or Pseudomonas_E_yamanorum_MAG_02__testmultiplegenomes.RAST.CDS.5372.
- H2O + L alaninylthreonine ⇌ L-Alanine + L-Threonine in the cytosol. methionyl aminopeptidase, encoded by Pseudomonas_E_yamanorum_MAG_02__testmultiplegenomes.RAST.CDS.4994 or Pseudomonas_E_yamanorum_MAG_02__testmultiplegenomes.RAST.CDS.3440 or Pseudomonas_E_yamanorum_MAG_02__testmultiplegenomes.RAST.CDS.1087 or Pseudomonas_E_yamanorum_MAG_02__testmultiplegenomes.RAST.CDS.5372.
- H2O + L Glycinylmethionine ⇌ L-Methionine + Glycine in the cytosol. RXN0 6974c (EC 3.4.13.18), encoded by Pseudomonas_E_yamanorum_MAG_02__testmultiplegenomes.RAST.CDS.4994 or Pseudomonas_E_yamanorum_MAG_02__testmultiplegenomes.RAST.CDS.3440 or Pseudomonas_E_yamanorum_MAG_02__testmultiplegenomes.RAST.CDS.1087 or Pseudomonas_E_yamanorum_MAG_02__testmultiplegenomes.RAST.CDS.5372.
- H2O + glyasp ⇌ L-Aspartate + Glycine in the cytosol. RXN0 6987c (EC 3.4.13.18), encoded by Pseudomonas_E_yamanorum_MAG_02__testmultiplegenomes.RAST.CDS.4994 or Pseudomonas_E_yamanorum_MAG_02__testmultiplegenomes.RAST.CDS.3440 or Pseudomonas_E_yamanorum_MAG_02__testmultiplegenomes.RAST.CDS.1087 or Pseudomonas_E_yamanorum_MAG_02__testmultiplegenomes.RAST.CDS.5372.
- H2O + glyasn ⇌ Glycine + L-Asparagine in the cytosol. methionyl aminopeptidase, encoded by Pseudomonas_E_yamanorum_MAG_02__testmultiplegenomes.RAST.CDS.4994 or Pseudomonas_E_yamanorum_MAG_02__testmultiplegenomes.RAST.CDS.3440 or Pseudomonas_E_yamanorum_MAG_02__testmultiplegenomes.RAST.CDS.1087 or Pseudomonas_E_yamanorum_MAG_02__testmultiplegenomes.RAST.CDS.5372.
- H2O + L glycinylglutamine ⇌ L-Glutamine + Glycine in the cytosol. RXN0 6983c (EC 3.4.13.18), encoded by Pseudomonas_E_yamanorum_MAG_02__testmultiplegenomes.RAST.CDS.4994 or Pseudomonas_E_yamanorum_MAG_02__testmultiplegenomes.RAST.CDS.3440 or Pseudomonas_E_yamanorum_MAG_02__testmultiplegenomes.RAST.CDS.1087 or Pseudomonas_E_yamanorum_MAG_02__testmultiplegenomes.RAST.CDS.5372.
- H2O + glycys ⇌ Glycine + L-Cysteine in the cytosol. Gly Cys aminopeptidase (EC 3.4.11.2), encoded by Pseudomonas_E_yamanorum_MAG_02__testmultiplegenomes.RAST.CDS.4994 or Pseudomonas_E_yamanorum_MAG_02__testmultiplegenomes.RAST.CDS.3440 or Pseudomonas_E_yamanorum_MAG_02__testmultiplegenomes.RAST.CDS.1087 or Pseudomonas_E_yamanorum_MAG_02__testmultiplegenomes.RAST.CDS.5372.
- H2O + Glycylleucine ⇌ Glycine + L-Leucine in the cytosol. Gly Leu aminopeptidase (EC 3.4.11.2), encoded by Pseudomonas_E_yamanorum_MAG_02__testmultiplegenomes.RAST.CDS.4994 or Pseudomonas_E_yamanorum_MAG_02__testmultiplegenomes.RAST.CDS.3440 or Pseudomonas_E_yamanorum_MAG_02__testmultiplegenomes.RAST.CDS.1087 or Pseudomonas_E_yamanorum_MAG_02__testmultiplegenomes.RAST.CDS.5372.
- H2O + Glycylphenylalanine ⇌ Glycine + L-Phenylalanine in the cytosol. Gly Phe aminopeptidase (EC 3.4.11.2), encoded by Pseudomonas_E_yamanorum_MAG_02__testmultiplegenomes.RAST.CDS.4994 or Pseudomonas_E_yamanorum_MAG_02__testmultiplegenomes.RAST.CDS.3440 or Pseudomonas_E_yamanorum_MAG_02__testmultiplegenomes.RAST.CDS.1087 or Pseudomonas_E_yamanorum_MAG_02__testmultiplegenomes.RAST.CDS.5372.
- H2O + glytyr ⇌ Glycine + L-Tyrosine in the cytosol. Gly Try aminopeptidase (EC 3.4.11.2), encoded by Pseudomonas_E_yamanorum_MAG_02__testmultiplegenomes.RAST.CDS.4994 or Pseudomonas_E_yamanorum_MAG_02__testmultiplegenomes.RAST.CDS.3440 or Pseudomonas_E_yamanorum_MAG_02__testmultiplegenomes.RAST.CDS.1087 or Pseudomonas_E_yamanorum_MAG_02__testmultiplegenomes.RAST.CDS.5372.
- H2O + L-Methionine + Oxidized thioredoxin ⇌ Reduced thioredoxin + L-methionine-R-sulfoxide in the cytosol. L methionine thioredoxin disulfide S oxidoreductase L methionine R S oxide forming (EC 1.8.4.14), encoded by Pseudomonas_E_yamanorum_MAG_02__testmultiplegenomes.RAST.CDS.3416 or Pseudomonas_E_yamanorum_MAG_02__testmultiplegenomes.RAST.CDS.1731.
- Adenosine 5'-phosphosulfate + Reduced thioredoxin → H+ + AMP + Sulfite + Oxidized thioredoxin in the cytosol. AMP sulfite thioredoxin disulfide oxidoreductaseadenosine 5 phosphosulfate forming (EC 1.8.4.10), encoded by Pseudomonas_E_yamanorum_MAG_02__testmultiplegenomes.RAST.CDS.3078 and (Pseudomonas_E_yamanorum_MAG_02__testmultiplegenomes.RAST.CDS.3078 or Pseudomonas_E_yamanorum_MAG_02__testmultiplegenomes.RAST.CDS.3083).
- 3'-Phosphoadenylyl sulfate + grxr ⇌ H+ + Adenosine 3',5'-bisphosphate + Sulfite + grxo in the cytosol. phosphoadenylyl sulfate reductase glutaredoxin (EC 1.8.4.8), encoded by Pseudomonas_E_yamanorum_MAG_02__testmultiplegenomes.RAST.CDS.2975.
- GDP + grxr ⇌ H2O + DGDP + grxo in the cytosol. ribonucleoside diphosphate reductase GDP glutaredoxin, encoded by Pseudomonas_E_yamanorum_MAG_02__testmultiplegenomes.RAST.CDS.2975.
- UDP + grxr ⇌ H2O + DUDP + grxo in the cytosol. ribonucleoside diphosphate reductase UDP glutaredoxin, encoded by Pseudomonas_E_yamanorum_MAG_02__testmultiplegenomes.RAST.CDS.2975.
- H2O + Adenosine 3',5'-bisphosphate → Phosphate + AMP in the cytosol. Adenosine 3 5 bisphosphate 3 phosphohydrolase (EC 3.1.3.7), encoded by Pseudomonas_E_yamanorum_MAG_02__testmultiplegenomes.RAST.CDS.3902.
- O-Acetyl-L-serine + Thiosulfate + Reduced thioredoxin → H+ + Acetate + Sulfite + L-Cysteine + Oxidized thioredoxin in the cytosol. O3 acetyl L serine thiosulfate 2 amino 2 carboxyethyltransferase reducing L cysteine forming (EC 2.5.1.47, 2.5.1.49), encoded by Pseudomonas_E_yamanorum_MAG_02__testmultiplegenomes.RAST.CDS.2149.
- 2 H+ + 2 Reduced ferredoxin ⇌ Hydrogen + 2 Oxidized ferredoxin in the cytosol. hydrogen ferredoxin oxidoreductase (EC 1.12.7.2, 1.12.99.-), encoded by Pseudomonas_E_yamanorum_MAG_02__testmultiplegenomes.RAST.CDS.4793 or Pseudomonas_E_yamanorum_MAG_02__testmultiplegenomes.RAST.CDS.4953.